One subsystem of BV (cumbof/muODE), a genome-scale metabolic model of an organism or community that the file does not name: 3 reactions and 2 genes.

- D-Mucic acid -> H2O + 5-Dehydro-4-deoxy-D-glucarate in the cytosol. galactarate hydro-lyase (5-dehydro-4-deoxy-D-glucarate-forming) (EC 4.2.1.42), encoded by CP000139_1_3084.
- H+ + 5-Dehydro-4-deoxy-D-glucarate -> CO2 + H2O + 2,5-Dioxopentanoate in the cytosol. 5-Dehydro-4-deoxy-D-glucarate hydro-lyase (decarboxylating) (EC 4.2.1.41), no gene assigned.
- H2O + NADP + 2,5-Dioxopentanoate <-> 2 H+ + NADPH + 2-Oxoglutarate in the cytosol. 2,5-dioxopentanoate:NADP+ 5-oxidoreductase (EC 1.2.1.3), encoded by CP000139_1_1821.

Genes: CP000139_1_1821, CP000139_1_3084

Subsystem: D-galactarate degradation II